One subsystem of SRR9222247.asm1 (Gibbons-Lab/2021_microbiome_course_data), a genome-scale metabolic model of an organism or community that the file does not name: 6 reactions and 3 genes.
The model file names no subsystems; reactions are grouped by the subsystem or pathway that their identifiers have in BiGG, VMH, KEGG or MetaCyc, so a group may be only a fragment of its pathway.

- Fumarate + Toluene <-> Benzylsuccinate in the cytosol. Benzylsuccinate synthase (EC 4.1.99.11), encoded by k79_86_40.
- (Hydroxymethylphenyl)succinyl-CoA + NAD+ <-> H+ + NADH + O-Succinylbenzoyl-CoA in the cytosol. 2-[hydroxy(phenyl)methyl]-succinyl-CoA dehydrogenase, encoded by k79_113_54 and k79_115_55.
- CoA + 4 H+ + O-Succinylbenzoyl-CoA <-> Benzoyl-CoA + Succinyl-CoA in the cytosol. Benzoylsuccinyl-CoA thiolase, no gene assigned.
- 4-Hydroxybenzaldehyde + H2O + NAD+ <-> 4-Hydroxybenzoate + 2 H+ + NADH in the cytosol. 4-hydroxybenzaldehyde dehydrogenase (EC 1.2.1.28, 1.2.1.64), no gene assigned.
- Benzaldehyde + H2O + NAD+ <-> Benzoate + 2 H+ + NADH in the cytosol. Benzaldehyde dehydrogenase (EC 1.2.1.28, 1.2.1.29), no gene assigned.
- ATP + Benzoate + CoA + 4 H+ -> AMP + Benzoyl-CoA + Diphosphate in the cytosol. Benzoate CoA ligase (EC 6.2.1.25), no gene assigned.

Subsystem: Aromatic Compound degradation